AGORA 1.03 Bacteroides sp. 1_1_14, a genome-scale metabolic model of Bacteroides sp. 1_1_14: subsystems with one or two reactions

Aminobenzoate degradation
1. 4-Nitrophenyl phosphate phosphohydrolase
   4-nitrophenyl phosphate(2-) + H2O => H+ + phosphate + 4-Hydroxynitrobenzene, p-Nitrophenol  (cytosol)
   Genes: 469585.3.peg.227 or 469585.3.peg.3638

Tropane, piperidine and pyridine alkaloid biosynthesis
1. 2-Aminoadipate 6-semialdehyde, EC 1.2.1.31, 1.4.1.18
   L-allysine => H2O + H+ + 1-piperideine-6-carboxylate  (cytosol)

Glutathione metabolism
1. Alanyl Aminopeptidase (Cys-Gly), EC 3.4.11.1, 3.4.11.2, 3.4.11.23
   L-cysteinylglycine + H2O => L-cysteine + Glycine  (cytosol)
   Genes: 469585.3.peg.1794 or 469585.3.peg.2289 or 469585.3.peg.2856 or 469585.3.peg.3212

beta-Alanine metabolism
1. Aspartate 1-Decarboxylase, EC 4.1.1.11, 4.1.1.15
   L-aspartate(1-) + H+ => beta-alanine + CO2  (cytosol)
   Genes: 469585.3.peg.152

Nitrogen metabolism
1. carbamate hydro-lyase
   Carbamate + 2 H+ <=> CO2 + Ammonium  (cytosol)
2. Ammonia-forming cytochrome c nitrite reductase, periplasmic (Menaquinol)
   2 H+ [extracellular space] + 3 Menaquinol 8 [cytosol] + Nitrite [extracellular space] => 2 H2O [extracellular space] + 3 Menaquinone 8 [cytosol] + Ammonium [extracellular space]

Benzoate degradation
1. 4-carboxymuconolactone decarboxylase, EC 4.1.1.44
   2-Carboxy-2,5-dihydro-5-oxofuran-2-acetate + H+ => 5-Oxo-4,5-dihydrofuran-2-acetate + CO2  (cytosol)
   Genes: 469585.3.peg.3090

Cholesterol metabolism
1. Dimethylallyltranstransferase, EC 2.5.1.1
   Dimethylallyl diphosphate + Isopentenyl diphosphate => Geranyl diphosphate + Diphosphate  (cytosol)
   Genes: 469585.3.peg.1939 or 469585.3.peg.3879
2. Geranyltranstransferase, EC 2.5.1.10
   Geranyl diphosphate + Isopentenyl diphosphate => Farnesyl diphosphate + Diphosphate  (cytosol)
   Genes: 469585.3.peg.1939 or 469585.3.peg.3879

Nucleotide sugar metabolism
1. Glucose-1-Phosphate Thymidylyltransferase, EC 2.7.7.24
   dTTP + D-Glucose 1-phosphate + H+ => dTDP-glucose(2-) + Diphosphate  (cytosol)
   Genes: 469585.3.peg.1149 or 469585.3.peg.1985 or 469585.3.peg.2494
2. DTDPglucose 4, 6-Dehydratase, EC 4.2.1.46
   dTDP-glucose(2-) => dTDP-4-dehydro-6-deoxy-alpha-D-glucose(2-) + H2O  (cytosol)
   Genes: 469585.3.peg.1986

tRNA Charging
1. Glutamyl-tRNA synthetase, EC 6.1.1, 6.1.1.17, 6.1.1.24
   ATP + L-glutamate(1-) + tRNA (Glu) => AMP + L-Glutamyl-tRNA(Glu) + Diphosphate  (cytosol)
   Genes: 469585.3.peg.2812

Tetrahydrobiopterin metabolism
1. GTP Cyclohydrolase I, EC 3.5.4.16
   GTP + H2O => 7,8-dihydroneopterin 3-triphosphate(4-) + Formate + H+  (cytosol)
   Genes: 469585.3.peg.1704

Miscellaneous
1. Carboxylic Acid Dissociation
   CO2 + H2O <=> H+ + Bicarbonate  (cytosol)
   Genes: 469585.3.peg.4469

Squalene and cholesterol synthesis
1. Isopentenyl-Diphosphate D-Isomerase, EC 5.3.3.2
   Isopentenyl diphosphate <=> Dimethylallyl diphosphate  (cytosol)
   Genes: 469585.3.peg.1748

Glyoxylate and dicarboxylate metabolism
1. lacaldehyde reductase (S-propane-1,2-diol forming), EC 1.1.1.77
   H+ + (S)-lactaldehyde + NADH <=> (S)-propane-1,2-diol + NAD+  (cytosol)
   Genes: 469585.3.peg.3699
2. Phosphoglycolate Phosphatase, EC 3.1.3.18
   2-phosphonatoglycolate(3-) + H2O => glycolate + phosphate  (cytosol)
   Genes: 469585.3.peg.159 or 469585.3.peg.24

Lipoate metabolism
1. RE1944, EC 2.7.7.63, 6.3.1.20
   ATP + Lipoate <=> lipoyl-AMP(1-) + Diphosphate  (cytosol)
   Genes: 469585.3.peg.932